AGORA 1.03 Paracoccus yeei ATCC BAA-599: Cell wall biosynthesis
Organism: Paracoccus yeei ATCC BAA-599
24 reactions and 22 genes.

reaction | equation | compartment | EC | gene rule | PMID
R07384 | CMP + 2 H+ + Plasmenylethanolamine ⇌ 1-Alkenyl-2-acylglycerol + CDP-ethanolamine(1-) | cytosol | - | g.242186.CDS.910 | -
Ethanolamine ammonia-lyase | Ethanolamine → acetaldehyde + Ammonium | cytosol | 4.3.1.7 | g.242186.CDS.4127 or g.242186.CDS.4096 or g.242186.CDS.181 | -
glucosamine-1-phosphate N-acetyltransferase | Acetyl-CoA + D-Glucosamine 1-phosphate → N-Acetyl-D-glucosamine 1-phosphate + CoA + H+ | cytosol | 2.3.1.157, 2.3.1.4 | g.242186.CDS.776 and g.242186.CDS.776 | -
glutamine synthetase (uaaAgld) | ATP + Ammonium + Undecaprenyl-diphospho-N-acetylmuramoyl-(N-acetylglucosamine)-L-alanyl-D-glutamyl-L-lysyl-D-alanyl-D-alanine → ADP + H+ + phosphate + Undecaprenyl-diphospho-N-acetylmuramoyl-(N-acetylglucosamine)-L-alanyl-D-glutaminyl-L-lysyl-D-alanyl-D-alanine | cytosol | 6.3.1.2 | g.242186.CDS.79 or g.242186.CDS.3252 | -
Hexadecanoyl(palmitoyl)-glycerol-3-phosphate O-acyltransferase | Glycerol 3-phosphate + fa6coa,Iso-C16:0 CoA Isohexadecanoyl-CoA ⇌ 1-hexadecanoyl-sn-glycerol 3-phosphate + CoA | cytosol | - | g.242186.CDS.2322 and g.242186.CDS.878 | -
phosphoglucosamine mutase | D-Glucosamine 1-phosphate ⇌ D-Glucosamine 6-phosphate | cytosol | 5.4.2.10 | g.242186.CDS.2970 | -
Stearoyl-glycerol-3-phosphate O-acyltransferase | Glycerol 3-phosphate + Stearoyl-CoA (n-C18:0CoA) → 1-octadecanoyl-sn-glycerol 3-phosphate + CoA | cytosol | - | g.242186.CDS.2322 and g.242186.CDS.878 | -
Tetradecanoyl-CoA(myristoyl)-glycerol-3-phosphate O-acyltransferase | Glycerol 3-phosphate + Tetradecanoyl-CoA (n-C14:0CoA) ⇌ 1-tetradecanoyl-sn-glycerol 3-phosphate + CoA | cytosol | - | g.242186.CDS.2322 and g.242186.CDS.878 | -
DTDP-4-Dehydrorhamnose 3, 5-Epimerase | dTDP-4-dehydro-6-deoxy-alpha-D-glucose(2-) → dTDP-4-dehydro-6-deoxy-L-mannose(2-) | cytosol | 5.1.3.13 | g.242186.CDS.2058 | -
UDP-N-acetylenolpyruvoylglucosamine reductase | H+ + NADPH + UDP-N-acetyl-3-O-(1-carboxyvinyl)-D-glucosamine → NADP+ + UDP-N-acetylmuramate | cytosol | 1.3.1.98 | g.242186.CDS.90 | -
UDP-N-acetylmuramoyl-L-alanine synthetase | L-alanine + ATP + UDP-N-acetylmuramate → ADP + H+ + phosphate + UDP-N-acetylmuramoyl-L-alanine | cytosol | 6.3.2.8 | g.242186.CDS.423 | -
UDP-N-acetylmuramoyl-L-alanyl-D-glutamate synthetase | ATP + D-Glutamate + UDP-N-acetylmuramoyl-L-alanine → ADP + H+ + phosphate + UDP-N-acetylmuramoyl-L-alanyl-D-glutamate | cytosol | 6.3.2.9 | g.242186.CDS.0 | -
UDP-N-acetylmuramoyl-L-alanyl-D-glutamyl-meso-2,6-diaminopimelate synthetase | meso-2,6-Diaminoheptanedioate + ATP + UDP-N-acetylmuramoyl-L-alanyl-D-glutamate → ADP + H+ + phosphate + UDP-N-acetylmuramoyl-L-alanyl-D-gamma-glutamyl-meso-2,6-diaminopimelate | cytosol | 6.3.2.13 | g.242186.CDS.490 | -
UDP-N-acetylmuramoyl-L-alanyl-D-glutamyl-meso-2,6-diaminopimeloyl-D-alanyl-D-alanine synthetase | D-Alanyl-D-alanine + ATP + UDP-N-acetylmuramoyl-L-alanyl-D-gamma-glutamyl-meso-2,6-diaminopimelate → ADP + H+ + phosphate + UDP-N-acetylmuramoyl-L-alanyl-D-glutamyl-meso-2,6-diaminopimeloyl-D-alanyl-D-alanine | cytosol | 6.3.2.10 | g.242186.CDS.366 | -
phospho-N-acetylmuramoyl-pentapeptide-transferase (meso-2,6-diaminopimelate) | Undecaprenyl phosphate + UDP-N-acetylmuramoyl-L-alanyl-D-glutamyl-meso-2,6-diaminopimeloyl-D-alanyl-D-alanine → Undecaprenyl-diphospho-N-acetylmuramoyl-L-alanyl-D-glutamyl-meso-2,6-diaminopimeloyl-D-alanyl-D-alanine + UMP | cytosol | 2.7.8.13 | g.242186.CDS.910 | -
UDP-N-acetylglucosamine-N-acetylmuramyl-(pentapeptide)pyrophosphoryl-undecaprenol N-acetylglucosamine transferase | UDP-N-acetyl-alpha-D-glucosamine(2-) + Undecaprenyl-diphospho-N-acetylmuramoyl-L-alanyl-D-glutamyl-meso-2,6-diaminopimeloyl-D-alanyl-D-alanine → H+ + Undecaprenyl-diphospho-N-acetylmuramoyl-(N-acetylglucosamine)-L-ala-D-glu-meso-2,6-diaminopimeloyl-D-ala-D-ala + UDP | cytosol | 2.4.1.227 | g.242186.CDS.430 | -
glutamine synthetase (uaagmda) | ATP + Ammonium + Undecaprenyl-diphospho-N-acetylmuramoyl-(N-acetylglucosamine)-L-ala-D-glu-meso-2,6-diaminopimeloyl-D-ala-D-ala → ADP + H+ + phosphate + Undecaprenyl-diphospho-N-acetylmuramoyl-(N-acetylglucosamine)-L-alanyl-D-glutaminyl-meso-2,6-diaminopimeloyl-D-alanyl-D-alanine | cytosol | 6.3.1.2 | g.242186.CDS.3252 or g.242186.CDS.79 | -
Peptidoglycan subunit synthesis | Peptidoglycan polymer (n-1 subunits) + H+ + Undecaprenyl-diphospho-N-acetylmuramoyl-(N-acetylglucosamine)-L-ala-D-glu-meso-2,6-diaminopimeloyl-D-ala-D-ala → Peptidoglycan polymer (n subunits) + CO2 + Undecaprenyl diphosphate | cytosol | - | g.242186.CDS.2831 or g.242186.CDS.2812 | -
undecaprenyl-diphosphatase | H2O + Undecaprenyl diphosphate → H+ + phosphate + Undecaprenyl phosphate | cytosol | - | g.242186.CDS.3301 | -
phospho-N-acetylmuramoyl-pentapeptide-transferase (gamma-glutamate) | UDP-N-acetylmuramoyl-L-alanyl-gamma-D-glutamyl-L-lysyl-D-alanyl-D-alanine + Undecaprenyl phosphate → Undecaprenyl-diphospho-N-acetylmuramoyl-L-alanyl-gamma-D-glutamyl-L-lysyl-D-alanyl-D-alanine + UMP | cytosol | 2.7.8.13 | g.242186.CDS.910 | -
UDP-N-acetylglucosamine-N-acetylmuramyl-(pentapeptide)pyrophosphoryl-undecaprenol N-acetylglucosamine transferase | Undecaprenyl-diphospho-N-acetylmuramoyl-L-alanyl-gamma-D-glutamyl-L-lysyl-D-alanyl-D-alanine + UDP-N-acetyl-alpha-D-glucosamine(2-) → H+ + Undecaprenyl-diphospho-N-acetylmuramoyl-(N-acetylglucosamine)-L-alanyl-gamma-D-glutamyl-L-lysyl-D-alanyl-D-alanine + UDP | cytosol | 2.4.1.227 | g.242186.CDS.430 | -
glutamine synthetase (uaaGgla) | ATP + Ammonium + Undecaprenyl-diphospho-N-acetylmuramoyl-(N-acetylglucosamine)-L-alanyl-gamma-D-glutamyl-L-lysyl-D-alanyl-D-alanine → ADP + H+ + phosphate + Undecaprenyl-diphospho-N-acetylmuramoyl-(N-acetylglucosamine)-L-alanyl-D-isoglutaminyl-L-lysyl-D-alanyl-D-alanine | cytosol | 6.3.1.2, 6.3.5.- | g.242186.CDS.79 or g.242186.CDS.3252 | -
Undecaprenyl diphosphate synthase | Farnesyl diphosphate + 8 Isopentenyl diphosphate → 8 Diphosphate + Undecaprenyl diphosphate | cytosol | 2.5.1, 2.5.1.31, 2.5.1. | g.242186.CDS.2631 | -
URFGTT | 2-Octaprenyl-6-methoxy-1,4-benzoquinone + S-Adenosyl-L-methionine → 2-Octaprenyl-3-methyl-6-methoxy-1,4-benzoquinone + S-Adenosyl-L-homocysteine + H+ | cytosol | 2.1.1.163, 2.1.1.201 | g.242186.CDS.482 | -

Genes: g.242186.CDS.910, g.242186.CDS.4127, g.242186.CDS.4096, g.242186.CDS.181, g.242186.CDS.776, g.242186.CDS.79, g.242186.CDS.3252, g.242186.CDS.2322, g.242186.CDS.878, g.242186.CDS.2831, g.242186.CDS.2812, g.242186.CDS.2970, g.242186.CDS.2058, g.242186.CDS.490, g.242186.CDS.430, g.242186.CDS.0, g.242186.CDS.423, g.242186.CDS.90, g.242186.CDS.3301, g.242186.CDS.2631, g.242186.CDS.366, g.242186.CDS.482